One subsystem of carve_Btheta (inestm28/BioinformaticsDissertation2022), a genome-scale metabolic model of an organism or community that the file does not name: 21 reactions and 23 genes.
The model file names no subsystems; reactions are grouped by the subsystem or pathway that their identifiers have in BiGG, VMH, KEGG or MetaCyc, so a group may be only a fragment of its pathway.

reaction | equation | compartment | EC | gene rule | PMID
3-deoxy-D-arabino-heptulosonate 7-phosphate synthetase | D-Erythrose 4-phosphate + H2O + Phosphoenolpyruvate -> 2-Dehydro-3-deoxy-D-arabino-heptonate 7-phosphate + Phosphate | cytosol | 2.5.1.54 | WP_008760854.1 | -
3-dehydroquinate synthase | 2-Dehydro-3-deoxy-D-arabino-heptonate 7-phosphate -> 3-Dehydroquinate + Phosphate | cytosol | 4.2.3.4 | WP_008767597.1 or WP_011109049.1 | -
3-dehydroquinate dehydratase, irreversible | 3-Dehydroquinate -> 3-Dehydroshikimate + H2O | cytosol | 4.2.1.10 | WP_008761921.1 or WP_008764749.1 | -
Shikimate dehydrogenase | 3-Dehydroshikimate + H+ + Nicotinamide adenine dinucleotide phosphate - reduced <-> Nicotinamide adenine dinucleotide phosphate + Shikimate | cytosol | 1.1.1.25, 1.1.1.282 | WP_008759889.1 | -
Shikimate kinase | ATP + Shikimate -> ADP + H+ + Shikimate 5-phosphate | cytosol | 2.7.1.71 | WP_008767597.1 | -
3-phosphoshikimate 1-carboxyvinyltransferase | Phosphoenolpyruvate + Shikimate 5-phosphate <-> 5-O-(1-Carboxyvinyl)-3-phosphoshikimate + Phosphate | cytosol | 2.5.1.19 | WP_162303115.1 | -
Chorismate synthase | 5-O-(1-Carboxyvinyl)-3-phosphoshikimate -> Chorismate + Phosphate | cytosol | 4.2.3.5 | WP_008766481.1 | -
Anthranilate synthase | Chorismate + L-Glutamine -> Anthranilate + L-Glutamate + H+ + Pyruvate | cytosol | 4.1.3.27 | WP_008763094.1 or WP_011107307.1 or (WP_008763094.1 and WP_008765632.1) or (WP_008763094.1 and WP_011107307.1) | -
Anthranilate phosphoribosyltransferase | Anthranilate + 5-Phospho-alpha-D-ribose 1-diphosphate -> Diphosphate + N-(5-Phospho-D-ribosyl)anthranilate | cytosol | 2.4.2.18 | WP_008763093.1 or WP_008763094.1 or WP_011107307.1 | -
Phosphoribosylanthranilate isomerase (irreversible) | N-(5-Phospho-D-ribosyl)anthranilate -> 1-(2-Carboxyphenylamino)-1-deoxy-D-ribulose 5-phosphate | cytosol | 5.3.1.24 | WP_008765047.1 | -
Indole-3-glycerol-phosphate synthase | 1-(2-Carboxyphenylamino)-1-deoxy-D-ribulose 5-phosphate + H+ -> C'-(3-Indolyl)-glycerol 3-phosphate + CO2 + H2O | cytosol | 4.1.1.48 | WP_008765048.1 | -
Tryptophan synthase (indoleglycerol phosphate) | C'-(3-Indolyl)-glycerol 3-phosphate + L-Serine -> Glyceraldehyde 3-phosphate + H2O + L-Tryptophan | cytosol | 4.2.1.20 | WP_008765046.1 or WP_011107308.1 or (WP_008760379.1 and WP_008765046.1) or (WP_008760379.1 and WP_011107308.1) or (WP_008765046.1 and WP_011107308.1) | -
Tryptophanase (L-tryptophan) | H2O + L-Tryptophan <-> Indole + Ammonium + Pyruvate | cytosol | 4.1.99.1 | WP_011107821.1 | -
Tryptophan synthase (indole) | Indole + L-Serine -> H2O + L-Tryptophan | cytosol | 4.2.1.122, 4.2.1.20 | WP_008760379.1 or WP_011107308.1 | -
Tryptophan synthase (indoleglycerol phosphate) | C'-(3-Indolyl)-glycerol 3-phosphate -> Glyceraldehyde 3-phosphate + Indole | cytosol | 4.1.2.8, 4.2.1.20 | WP_008765046.1 | -
Phenylalanine transaminase | 2-Oxoglutarate + L-Phenylalanine <-> L-Glutamate + Phenylpyruvate | cytosol | 2.6.1.1, 2.6.1.5, 2.6.1.57, 2.6.1.9 | WP_011107809.1 or WP_011108289.1 or WP_011108801.1 | -
Tyrosine transaminase | 2-Oxoglutarate + L-Tyrosine <-> 3-(4-Hydroxyphenyl)pyruvate + L-Glutamate | cytosol | 2.6.1.1, 2.6.1.5, 2.6.1.57, 2.6.1.9 | WP_011107809.1 or WP_011108289.1 or WP_011108801.1 | -
Tyrosine transaminase  irreversible | 3-(4-Hydroxyphenyl)pyruvate + L-Glutamate -> 2-Oxoglutarate + L-Tyrosine | cytosol | 2.6.1.1, 2.6.1.5, 2.6.1.57, 2.6.1.9 | WP_011108289.1 | -
Chorismate mutase | Chorismate -> Prephenate | cytosol | 5.4.99.5 | WP_008760853.1 or WP_008760854.1 or WP_008760856.1 | -
Prephenate dehydrogenase | Nicotinamide adenine dinucleotide + Prephenate -> 3-(4-Hydroxyphenyl)pyruvate + CO2 + Nicotinamide adenine dinucleotide - reduced | cytosol | 1.3.1.12 | WP_008760853.1 | -
Prephenate dehydratase | H+ + Prephenate -> CO2 + H2O + Phenylpyruvate | cytosol | 4.2.1.51, 4.2.1.91 | WP_008760856.1 | -

Subsystem: Tyrosine, Tryptophan, and Phenylalanine Metabolism